# De Novo Triacylglycerol Biosynthesis TG(20:1(11Z)/18:1(9Z)/20:4(5Z,8Z,11Z,14Z)) (SMP0155411)

Organism: Bos taurus
Category: Metabolite Pathway / Metabolic
Propagated by homology from SMP0022731

## Summary
A triglyceride (TG, triacylglycerol, TAG, or triacylglyceride) is an ester derived from glycerol and three fatty acids. Triglycerides are the main constituents of body fat in humans and other animals, as well as vegetable fat. They are also present in the blood to enable the bidirectional transference of adipose fat and blood glucose from the liver, and are a major component of human skin oils. (Wikipedia) De novo biosynthesis of triglycerides is also known as the phosphatidic acid pathway, and it is mainly associated with the liver and adipose tissue. All membrane-localized enzymes are coloured dark green in the image. First, dihydroxyacetone phosphate (or glycerone phosphate) from glycolysis is used by the cytosolic enzyme glycerol-3-phosphate dehydrogenase [NAD(+)] to synthesize sn-glycerol 3-phosphate. Second, the mitochondrial outer membrane enzyme glycerol-3-phosphate acyltransferase esterifies an acyl-group to the sn-1 position of sn-glycerol 3-phosphate to form 1-acyl-sn-glycerol 3-phosphate (lysophosphatidic acid or LPA). The next three steps are localized to the endoplasmic reticulum membrane. The enzyme 1-acyl-sn-glycerol-3-phosphate acyltransferase converts LPA into phosphatidic acid (1,2-diacyl-sn-glycerol 3-phosphate) by esterifying an acyl-group to the sn-2 position of the glycerol backbone. Next, magnesium-dependent phosphatidate phosphatase catalyzes the conversion of phosphatidic acid into diacylglycerol. Last, the enzyme diacylglycerol O-acyltransferase synthesizes triacylglycerol from diacylglycerol and a fatty acyl-CoA.

## Reactions among these elements
1. Dihydroxyacetone phosphate + NADH => Glycerol 3-phosphate + NAD; enzyme: Glycerol-3-phosphate dehydrogenase [NAD(+)], cytoplasmic (GPD1)
2. Gondoyl-CoA + Glycerol 3-phosphate => Coenzyme A + LysoPA(20:1(11Z)/0:0); enzyme: Glycerol-3-phosphate acyltransferase (GNPAT)
3. LysoPA(20:1(11Z)/0:0) + Oleoyl-CoA => Coenzyme A + PA(20:1(11Z)/18:1(9Z)); enzyme: 1-Acyl-sn-glycerol-3-phosphate acyltransferase
4. PA(20:1(11Z)/18:1(9Z)) + Water => DG(20:1(11Z)/18:1(9Z)/0:0) + Phosphate; enzyme: Phosphatidate phosphatase
5. DG(20:1(11Z)/18:1(9Z)/0:0) + Arachidonyl-CoA => TG(20:1(11Z)/18:1(9Z)/20:4(5Z,8Z,11Z,14Z)) + Coenzyme A; enzyme: Diacylglycerol O-acyltransferase

## Proteins
Glycerol-3-phosphate dehydrogenase [NAD(+)], cytoplasmic (GPD1, Q5EA88)

## Metabolites
Arachidonyl-CoA; Coenzyme A; DG(20:1(11Z)/18:1(9Z)/0:0); Dihydroxyacetone phosphate; Glycerol 3-phosphate; Gondoyl-CoA; Hydrogen Ion; LysoPA(20:1(11Z)/0:0); NAD; NADH; Oleoyl-CoA; PA(20:1(11Z)/18:1(9Z)); Phosphate; TG(20:1(11Z)/18:1(9Z)/20:4(5Z,8Z,11Z,14Z)); Water

## References
PMID 16305752, PMID 16276094, PMID 11860120, PMID 19393038, PMID 11827942, PMID 12077321